Selenocompound metabolism - Anaplasma phagocytophilum HZ2
KEGG pathway apy00450
Organism: Anaplasma phagocytophilum HZ2 (Prokaryotes > Bacteria > Alphaproteobacteria > Anaplasma)
Projected from a reference pathway through KEGG orthologs, so not all of it need apply to this organism.
Class: Metabolism > Metabolism of other amino acids

[Reactions]
  L-Selenomethionine => Selenomethionyl-tRNA(Met). ATP + L-Selenomethionine + tRNA(Met) <=> AMP + Diphosphate + Selenomethionyl-tRNA(Met) (R04773, EC 6.1.1.10). Catalysed by methionyl-tRNA synthetase: YYU_04955.
  Selenite => Hydrogen selenide. Hydrogen selenide + 3 NADP+ + 3 H2O <=> Selenite + 3 NADPH + 5 H+ (R03596, EC 1.8.1.9). Catalysed by thioredoxin reductase (NADPH): YYU_03130, YYU_03455.
  Methylselenic acid => Methaneselenol. 2 NADPH + 2 H+ + Methylselenic acid <=> 2 NADP+ + 2 H2O + Methaneselenol (R09372, EC 1.8.1.9). Catalysed by thioredoxin reductase (NADPH): YYU_03130, YYU_03455.
